A KEGG organism pathway
Organism: Cyanobacterium endosymbiont of Epithemia turgida (Prokaryotes > Bacteria > Cyanobacteriota > unclassified Cyanobacteria)
Derived from the reference map by orthology, which does not show that the pathway is active here.

Genes
* mutS1 (ETSB_1555): DNA mismatch repair protein MutS [K03555]
* mutS2 (ETSB_1757): recombination and DNA strand exchange inhibitor protein [K07456]
* mutL (ETSB_0621): DNA mismatch repair protein [K03572]
* pcrA (ETSB_1512): ATP-dependent DNA helicase [K03657; EC 5.6.2.4]
* ETSB_1432: putative UvrD/REP helicase [K03657; EC 5.6.2.4]
* recJ2 (ETSB_0108): ssDNA-specific exonuclease RecJ [K07462; EC 3.1.-.-]
* recJ1 (ETSB_0434): ssDNA-specific exonuclease RecJ [K07462; EC 3.1.-.-]
* ssb (ETSB_1249): single-stranded DNA-binding protein [K03111]
* dnaE2 (ETSB_0530): DNA polymerase III subunit alpha [K02337; EC 2.7.7.7]
* dnaE1 (ETSB_0841): DNA polymerase III subunit alpha [K02337; EC 2.7.7.7]
* dnaN (ETSB_0032): DNA polymerase III subunit beta [K02338; EC 2.7.7.7]
* dnaX (ETSB_0786): DNA polymerase III subunits gamma and tau [K02343; EC 2.7.7.7]
* ETSB_0707: DNA polymerase III subunit delta [K02340; EC 2.7.7.7]
* holB (ETSB_0035): DNA polymerase III subunit delta' [K02341; EC 2.7.7.7]
* ligA (ETSB_1371): DNA ligase [K01972; EC 6.5.1.2]
* ETSB_0403: N6 adenine-specific DNA methyltransferase, D12 class [K06223; EC 2.1.1.72]

The pathway described above: Mismatch repair - Cyanobacterium endosymbiont of Epithemia turgida
KEGG pathway ceo03430
Class: Genetic Information Processing > Replication and repair
